One subsystem of Gut microbiome atlas model msp_0709, a genome-scale metabolic model of Firmicutes bacterium CAG:341 (metagenomic species pangenome msp_0709): 18 reactions.
The model file names no subsystems; reactions are grouped by the subsystem or pathway that their identifiers have in BiGG, VMH, KEGG or MetaCyc, so a group may be only a fragment of its pathway.

1. L-Serine hydro-lyase (adding indoleglycerol-phosphate), EC 4.2.1.20
   L-Serine + indol → H2O + L-Tryptophan  (cytosol)

2. L-Arogenate hydro-lyase (decarboxylating), EC 4.2.1.51, 4.2.1.91
   H+ + Pretyrosine → H2O + CO2 + L-Phenylalanine  (cytosol)

3. Phosphoenolpyruvate:D-erythrose-4-phosphate, EC 2.5.1.54, 4.1.2.15
   H2O + Phosphoenolpyruvate + D-Erythrose4-phosphate → Phosphate + H+ + DAHP  (cytosol)

4. 2-Dehydro-3-deoxy-D-arabino-heptonate 7-phosphate phosphate-lyase, EC 4.2.3.4, 4.6.1.3
   DAHP → Phosphate + H+ + 5-Dehydroquinate  (cytosol)

5. 3-Dehydroquinate hydro-lyase, EC 4.2.1.10
   5-Dehydroquinate → H2O + 3-Dehydroshikimate  (cytosol)

6. Shikimate:NADP+ 5-oxidoreductase, EC 1.1.1.25, 1.1.1.282
   NADP + Shikimate ⇌ NADPH + H+ + 3-Dehydroshikimate  (cytosol)

7. (1S,2R)-1-C-(indol-3-yl)glycerol 3-phosphate, EC 4.1.2.8, 4.2.1.20
   Glyceraldehyde3-phosphate + indol → Indoleglycerol phosphate  (cytosol)

8. ATP:shikimate 3-phosphotransferase, EC 2.7.1.71
   ATP + Shikimate → ADP + 3-phosphoshikimate  (cytosol)

9. Phosphoenolpyruvate:3-phosphoshikimate, EC 2.5.1.19
   Phosphoenolpyruvate + 3-phosphoshikimate ⇌ Phosphate + H+ + 5-O--1-Carboxyvinyl-3-phosphoshikimate  (cytosol)

10. 5-O-(1-Carboxyvinyl)-3-phosphoshikimate phosphate-lyase, EC 4.2.3.5
   5-O--1-Carboxyvinyl-3-phosphoshikimate → Phosphate + H+ + Chorismate  (cytosol)

11. Chorismate pyruvate-lyase (amino-accepting), EC 4.1.3.27
   NH3 + Chorismate → H2O + Pyruvate + H+ + Anthranilate  (cytosol)

12. N-(5-Phospho-D-ribosyl)anthranilate:pyrophosphate, EC 2.4.2.18
   Anthranilate + PRPP → PPi + N-5-phosphoribosyl-anthranilate  (cytosol)

13. N-(5-Phospho-beta-D-ribosyl)anthranilate ketol-isomerase, EC 5.3.1.24
   N-5-phosphoribosyl-anthranilate ⇌ 1-(2-carboxyphenylamino)-1-deoxyribulose 5-phosphate  (cytosol)

14. 1-(2-Carboxyphenylamino)-1-deoxy-D-ribulose-5-phosphate, EC 4.1.1.48
   H+ + 1-(2-carboxyphenylamino)-1-deoxyribulose 5-phosphate → H2O + CO2 + Indoleglycerol phosphate  (cytosol)

15. Chorismate pyruvate-lyase (amino-accepting), EC 4.1.3.27
   L-Glutamine + Chorismate → Pyruvate + L-Glutamate + H+ + Anthranilate  (cytosol)

16. Chorismate pyruvatemutase, EC 5.4.99.5
   Chorismate → Prephenate  (cytosol)

17. Prephenate hydro-lyase (decarboxylating), EC 4.2.1.51, 4.2.1.91
   H+ + Prephenate → H2O + CO2 + Phenylpyruvate  (cytosol)

18. Prephenate:NAD+ oxidoreductase(decarboxylating), EC 1.3.1.12, 1.3.1.43, 1.3.1.52
   NAD + Prephenate → NADH + CO2 + p-hydroxyphenylpyruvate  (cytosol)

Subsystem: Phenylalanine, tyrosine and tryptophan biosynthesis